One subsystem of MEint2729_SEED_model (celawson87/reverseEcology), a genome-scale metabolic model of an organism or community that the file does not name: 10 reactions and 15 genes.
The model file names no subsystems; reactions are grouped by the subsystem or pathway that their identifiers have in BiGG, VMH, KEGG or MetaCyc, so a group may be only a fragment of its pathway.

reaction | equation | compartment | EC | gene rule | PMID
Imidazole acetaldehyde:NAD+ oxidoreductase | Imidazole acetaldehyde + H2O + NAD => 2 H+ + NADH + 4-Imidazoleacetate | cytosol_0 | 1.2.1.3 | kb|g.261676.CDS.1517 | -
5-Amino-2-oxopentanoate:2-oxoglutarate aminotransferase | L-histidinol-phosphate + 2-Oxoglutarate <=> imidazole acetol-phosphate + L-Glutamate | cytosol_0 | 2.6.1.9 | (kb|g.261676.CDS.1498 or kb|g.261676.CDS.1120) and unknown gene | -
L-Histidinol:NAD+ oxidoreductase | L-Histidinol + NAD <=> L-Histidinal + H+ + NADH | cytosol_0 | 1.1.1.23 | kb|g.261676.CDS.1475 | -
L-Histidinal:NAD+ oxidoreductase | L-Histidinal + H2O + NAD => 2 H+ + L-Histidine + NADH | cytosol_0 | 1.1.1.23 | kb|g.261676.CDS.1475 | -
1-(5-Phospho-D-ribosyl)-ATP:pyrophosphate phosphoribosyl-transferase | ATP + PRPP => PPi + Phosphoribosyl-ATP | cytosol_0 | 2.4.2.17 | kb|g.261676.CDS.789 | -
Phosphoribosyl-ATP pyrophosphohydrolase | H2O + Phosphoribosyl-ATP => Phosphoribosyl-AMP + PPi | cytosol_0 | 3.6.1.31 | unknown gene and (kb|g.261676.CDS.1126 or kb|g.261676.CDS.1504) | -
1-(5-phospho-D-ribosyl)-AMP 1,6-hydrolase | H2O + Phosphoribosyl-AMP <=> phosphoribosylformiminoaicar-phosphate | cytosol_0 | 3.5.4.19 | unknown gene and (kb|g.261676.CDS.1126 or kb|g.261676.CDS.1504) | -
N-(5'-Phospho-D-ribosylformimino)-5-amino-1- | phosphoribosylformiminoaicar-phosphate <=> phosphoribulosylformimino-AICAR-phosphate | cytosol_0 | 5.3.1.16 | kb|g.261676.CDS.1123 or kb|g.261676.CDS.1501 | -
Imidazole-glycerol-3-phosphate synthase | phosphoribulosylformimino-AICAR-phosphate + L-Glutamine => H+ + AICAR + L-Glutamate + D-erythro-imidazol-glycerol-phosphate | cytosol_0 | 2.4.2.-, 4.1.3.-, 4.3.2.10 | (kb|g.261676.CDS.1124 or kb|g.261676.CDS.1502) and (kb|g.261676.CDS.1500 or kb|g.261676.CDS.1122) | -
D-erythro-1-(Imidazol-4-yl)glycerol 3-phosphate hydro-lyase | D-erythro-imidazol-glycerol-phosphate => imidazole acetol-phosphate + H2O | cytosol_0 | 4.2.1.19 | kb|g.261676.CDS.1499 or kb|g.261676.CDS.1121 | -

Genes: kb|g.261676.CDS.1517, kb|g.261676.CDS.1126, kb|g.261676.CDS.1504, kb|g.261676.CDS.1123, kb|g.261676.CDS.1501, kb|g.261676.CDS.1498, kb|g.261676.CDS.1120, kb|g.261676.CDS.1475, kb|g.261676.CDS.1499, kb|g.261676.CDS.1121, kb|g.261676.CDS.789, kb|g.261676.CDS.1124, kb|g.261676.CDS.1502, kb|g.261676.CDS.1500, kb|g.261676.CDS.1122

Subsystem: Histidine metabolism